Glycine and Serine Metabolism in an organism or community that the file does not name
Subsystem of SRR9205802.asm1 (Gibbons-Lab/2021_microbiome_course_data), a genome-scale metabolic model of an organism or community that the file does not name. It holds 14 reactions and 15 genes.
The model file names no subsystems; reactions are grouped by the subsystem or pathway that their identifiers have in BiGG, VMH, KEGG or MetaCyc, so a group may be only a fragment of its pathway.

1. 4-hydroxy-L-threonine aldolase
   4-Hydroxy-L-threonine <=> Glycolaldehyde + Glycine  (cytosol)

2. Glycine hydroxymethyltransferase, reversible, EC 2.1.2.1
   L-Serine + 5,6,7,8-Tetrahydrofolate <=> Glycine + H2O + 5,10-Methylenetetrahydrofolate  (cytosol)
   Genes: k141_57_58

3. Glycine C-acetyltransferase, EC 2.3.1.29, 2.3.1.37
   Acetyl-CoA + Glycine <=> L-2-Amino-3-oxobutanoate + Coenzyme A  (cytosol)
   Genes: k141_52_69

4. (S)-alpha-hydroxyglutarate dehydrogenase, EC 1.1.1.272, 1.1.1.399
   (S)-2-Hydroxyglutarate + Nicotinamide adenine dinucleotide <=> 2-Oxoglutarate + H+ + Nicotinamide adenine dinucleotide - reduced  (cytosol)
   Genes: k141_3_182

5. D-serine dehydrogenase
   Nicotinamide adenine dinucleotide phosphate + D-Serine <=> 2-Aminomalonate semialdehyde + H+ + Nicotinamide adenine dinucleotide phosphate - reduced  (cytosol)
   Genes: k141_69_264

6. L-serine dehydrogenase, EC 1.1.1.276
   Nicotinamide adenine dinucleotide phosphate + L-Serine <=> 2-Aminomalonate semialdehyde + H+ + Nicotinamide adenine dinucleotide phosphate - reduced  (cytosol)
   Genes: k141_69_264

7. Homoserine dehydrogenase  NADH   irreversible, EC 1.1.1.3
   L-Aspartate 4-semialdehyde + H+ + Nicotinamide adenine dinucleotide - reduced => L-Homoserine + Nicotinamide adenine dinucleotide  (cytosol)
   Genes: k141_35_98

8. Phosphoglycerate dehydrogenase, EC 1.1.1.95
   3-Phospho-D-glycerate + Nicotinamide adenine dinucleotide => 3-Phosphohydroxypyruvate + H+ + Nicotinamide adenine dinucleotide - reduced  (cytosol)
   Genes: k141_33_55 or k141_35_109 or k141_35_67 or k141_3_182

9. Phosphoserine transaminase, EC 2.6.1.52
   3-Phosphohydroxypyruvate + L-Glutamate => 2-Oxoglutarate + O-Phospho-L-serine  (cytosol)
   Genes: k141_35_66

10. Phosphoserine phosphatase (L-serine), EC 3.1.3.3
   H2O + O-Phospho-L-serine => Phosphate + L-Serine  (cytosol)
   Genes: k141_35_8

11. L-serine deaminase, EC 4.3.1.15, 4.3.1.17, 4.3.1.19
   L-Serine => Ammonium + Pyruvate  (cytosol)
   Genes: k141_3_159 or k141_55_180

12. Phospho-L-serine phosphatase (periplasmic), EC 3.1.3.3
   H2O + O-Phospho-L-serine => Phosphate + L-Serine  (periplasm)
   Genes: k141_4_44

13. D-serine deaminase, EC 4.3.1.18
   D-Serine => Ammonium + Pyruvate  (cytosol)
   Genes: k141_3_159

14. L-threonine dehydrogenase, EC 1.1.1.103
   Nicotinamide adenine dinucleotide + L-Threonine => L-2-Amino-3-oxobutanoate + H+ + Nicotinamide adenine dinucleotide - reduced  (cytosol)
   Genes: k141_55_370 or k141_69_74

Genes: k141_3_182, k141_69_264, k141_57_58, k141_52_69, k141_35_98, k141_33_55, k141_35_109, k141_35_67, k141_35_66, k141_35_8, k141_4_44, k141_3_159, k141_55_180, k141_55_370, k141_69_74